Purine catabolism in Mycoplasma hyopneumoniae 232
Subsystem of AGORA2 Mycoplasma hyopneumoniae 232, a genome-scale metabolic model of Mycoplasma hyopneumoniae 232, version 2.01. It holds 11 reactions and 6 genes.
Reactions are grouped by the subsystem they have in other AGORA2 strains.

1. R06605 (unclear reaction, KEGG) (ALLTNRS)
   5-Hydroxy-2-oxo-4-ureido-2,5-dihydro-1H-imidazole-5-carboxylate + H+ -> (R)-Allantoin + CO2  (cytoplasm)

2. 5-Nucleotidase (IMP) (NTD11), EC 3.1.3.5, 3.1.3.99
   H2O + IMP -> Inosine + phosphate  (cytoplasm)
   Genes: MHP_RS03290

3. Purine-Nucleoside Phosphorylase (Inosine) (PUNP5), EC 2.4.2.1, 2.4.2.15
   Inosine + phosphate <-> Hypoxanthine + alpha-D-Ribose 1-phosphate  (cytoplasm)
   Genes: MHP_RS01555 or WP_011206134.1

4. Purine-Nucleoside Phosphorylase (Deoxyinosine) (PUNP6), EC 2.4.2.1, 2.4.2.4
   Deoxyinosine + phosphate <-> 2-Deoxy-D-ribose 1-phosphate + Hypoxanthine  (cytoplasm)
   Genes: MHP_RS01555 or WP_011206134.1

5. Purine-Nucleoside Phosphorylase (Deoxyadenosine) (PUNP2), EC 2.4.2.1
   2-deoxyadenosine + phosphate <-> 2-Deoxy-D-ribose 1-phosphate + Adenine  (cytoplasm)
   Genes: MHP_RS01555 or WP_011206134.1

6. Purine-Nucleoside Phosphorylase (Deoxyguanosine) (PUNP4), EC 2.4.2.1, 2.4.2.4
   Deoxyguanosine + phosphate <-> 2-Deoxy-D-ribose 1-phosphate + Guanine  (cytoplasm)
   Genes: MHP_RS01555 or WP_011206134.1

7. Purine-Nucleoside Phosphorylase (Guanosine) (PUNP3), EC 2.4.2.1, 2.4.2.15
   Guanosine + phosphate <-> Guanine + alpha-D-Ribose 1-phosphate  (cytoplasm)
   Genes: MHP_RS01555 or WP_011206134.1

8. Purine nucleoside:orthophosphate ribosyltransferase (PNSDOPRT)
   Nebularine + phosphate <-> Purine + alpha-D-Ribose 1-phosphate  (cytoplasm)
   Genes: WP_011206134.1

9. Urate-3-ribonucleoside:orthophosphate D-ribosyltransferase (URNRT)
   phosphate + Urate-3-ribonucleoside <-> alpha-D-Ribose 1-phosphate + Urate  (cytoplasm)
   Genes: WP_011206135.1 or MHP_RS01560

10. RE3352C
   5-Hydroxyisourate + H2O <-> Allantoin + CO2  (cytoplasm)

11. Xanthine phosphoribosyltransferase, reversible (XPPTr), EC 2.4.2.22, 2.4.2.8
   Diphosphate + Xanthosine 5-phosphate <-> 5-Phospho-alpha-D-ribose 1-diphosphate + Xanthine  (cytoplasm)
   Genes: MHP_RS00600